Organism: Saccharomyces cerevisiae
Category: Metabolite Pathway / Metabolic

Summary:
The biosynthesis of cardiolipin (CL) begins in the endoplasmic reticulum. Glycerone phosphate interacts with an NADPH resulting in the release of NADP and glycerol 3-phosphate. Glycerol 3-phosphate reacts with glycerol-3-phosphate O-acyltransferase resulting in the release of 1-acyl-sn-glycerol 3-phosphate (lysophosphatidic acid or LysoPA). The resulting compound reacts with an acyl-CoA via lysophosphatidate acyltransferase, resulting in the release of a phosphatidic acid (PA or 1,2-diacyl-sn-glycerol 3-phosphate). Phosphatidic acid is transported to the mitochondrial outer membrane. Once in, it gets transported into the mitochondrial inner membrane. The phosphatidic acid reacts with cytidine triphosphate through a phosphatidate cytidyltransferase resulting in the release of a CDP-diacylglycerol (CDP-DG). The resulting compound reacts with a glycerol 3-phosphate through a CDP-diacylglycerol-glycerol-3-phosphate 3-phosphatidyltransferase resulting in the release of cytidine monophosphate and phosphatidylglycerophosphate (PGP). PGP reacts with phosphatidylglycerophosphatase GEP4 resulting in the release of phosphatidylglycerol (PG). PG reacts with a CDP-DG through a cardiolipin synthase resulting in the release of CL and cytidine monophosphate. Cardiolipin remodelling begins with the removal of an acyl chain to form 1-monolysocardiolipin (1-MLCL) via the lipase Cld1p. This is followed by the enzyme Taz1p transferring an acyl chain from a phospholipid (e.g. phosphatidylcholine) to reform cardiolipin.

Proteins:
Glycerol-3-phosphate O-acyltransferase 2 (GPT2, P36148); Glycerol-3-phosphate O-acyltransferase 1 (SCT1, P32784); acyl-CoA:lyso-phospholipid acyltransferase (ALE1, Q08548); Probable 1-acyl-sn-glycerol-3-phosphate acyltransferase (SLC1, P33333); Lipase 4 (TGL4, P36165); Lysophosphatidic acid:oleoyl-CoA acyltransferase 1 (LOA1, Q06508); Lipase 5 (TGL5, Q12043); CDP-diacylglycerol--glycerol-3-phosphate 3-phosphatidyltransferase (PGS1, P25578); Phosphatidate cytidylyltransferase, mitochondrial (TAM41, P53230); Phosphatidylglycerophosphatase GEP4, mitochondrial (GEP4, P38812); Protein UPS1, mitochondrial (UPS1, Q05776); Mitochondrial distribution and morphology protein 34 (MDM34, P53083); Phosphatidate cytidylyltransferase (CDS1, P38221); Mitochondrial distribution and morphology protein 35 (MDM35, O60200); Maintenance of mitochondrial morphology protein 1 (MMM1, P41800); Mitochondrial distribution and morphology protein 10 (MDM10, P18409); Mitochondrial distribution and morphology protein 12 (MDM12, Q92328); Cardiolipin synthase (CMP-forming) (CRD1, Q07560); lipase Cldp1 (CENPK1137D_3078, N1P9W4); transacylase Taz1p (CENPK1137D_1833, N1NWI7)

Metabolites:
(2E)-Hexadecenoyl-CoA; 1-MLCL(0:0/16:0/16:0/16:0); 1-palmitoylglycerol 3-phosphate; 2-MLCL(16:0/16:0/16:0/0:0); CDP-DG(14:1(9Z)/14:1(11Z)); CDP-DG(20:0/24:0); CL(14:1(9Z)/14:1(11Z)/20:0/24:0); Coenzyme A; Cytidine monophosphate; Cytidine triphosphate; Glycerol 3-phosphate; Glycerone phosphate; Hydrogen Ion; NADP; NADPH; PA(14:1(9Z)/14:1(11Z)); PG(16:0/16:0); PGP(16:0/16:0); Palmityl-CoA; Phosphate; Pyrophosphate; Water

Reactions:
1. Hydrogen Ion + Glycerone phosphate + NADPH => NADP + Glycerol 3-phosphate
2. (2E)-Hexadecenoyl-CoA + Glycerol 3-phosphate => Coenzyme A + 1-palmitoylglycerol 3-phosphate; catalysed by Glycerol-3-phosphate O-acyltransferase (GPT2, SCT1)
3. Palmityl-CoA + 1-palmitoylglycerol 3-phosphate => Coenzyme A + PA(14:1(9Z)/14:1(11Z)); catalysed by oleoyl-CoA: lysophosphatidate acyltransferase (LOA1, ALE1, TGL4, SLC1, TGL5)
4. Transport: PA(14:1(9Z)/14:1(11Z)) [Endoplasmic Reticulum] => PA(14:1(9Z)/14:1(11Z)) [Mitochondrial Outer Membrane]; transporter: ERMES COMPLEX (MMM1, MDM12, MDM10, MDM34)
5. Transport: PA(14:1(9Z)/14:1(11Z)) [Mitochondrial Outer Membrane] => PA(14:1(9Z)/14:1(11Z)) [Inner Membrane]; transporter: Ups1/Mdm35p heterodimer (UPS1, MDM35)
6. Cytidine triphosphate + Hydrogen Ion + PA(14:1(9Z)/14:1(11Z)) => CDP-DG(14:1(9Z)/14:1(11Z)) + Pyrophosphate; catalysed by Phosphatidate cytidylyltransferase (CDS1, TAM41); EC 2.7.7.41
7. CDP-DG(14:1(9Z)/14:1(11Z)) + Glycerol 3-phosphate => Cytidine monophosphate + PGP(16:0/16:0) + Hydrogen Ion; catalysed by CDP-diacylglycerol--glycerol-3-phosphate 3-phosphatidyltransferase (PGS1); EC 2.7.8.5
8. Water + PGP(16:0/16:0) => PG(16:0/16:0) + Phosphate; catalysed by Phosphatidylglycerophosphatase GEP4, mitochondrial (GEP4); EC 3.1.3.27
9. PG(16:0/16:0) + CDP-DG(20:0/24:0) => Cytidine monophosphate + CL(14:1(9Z)/14:1(11Z)/20:0/24:0) + Hydrogen Ion; catalysed by Cardiolipin synthase (CMP-forming) (CRD1); EC 2.7.8.41
10. CL(14:1(9Z)/14:1(11Z)/20:0/24:0) => CL(14:1(9Z)/14:1(11Z)/20:0/24:0) (the change is not specified)
11. CL(14:1(9Z)/14:1(11Z)/20:0/24:0) => 1-MLCL(0:0/16:0/16:0/16:0); catalysed by lipase Cldp1 (CENPK1137D_3078)
12. 1-MLCL(0:0/16:0/16:0/16:0) => 2-MLCL(16:0/16:0/16:0/0:0)
13. 2-MLCL(16:0/16:0/16:0/0:0) => 2-MLCL(16:0/16:0/16:0/0:0) (the change is not specified)
14. 2-MLCL(16:0/16:0/16:0/0:0) => CL(14:1(9Z)/14:1(11Z)/20:0/24:0); catalysed by transacylase Taz1p (CENPK1137D_1833)

References:
PMID 8196651, PMID 7961476, PMID 15210723, PMID 7476212, PMID 8789261, PMID 9169874, PMID 11544256, PMID 8196765, PMID 24374639, PMID 7608137, PMID 1332308, PMID 8972579, PMID 8203164

Pathway: Cardiolipin Biosynthesis CL(14:1(9Z)/14:1(11Z)/20:0/24:0) (SMP0009649, PW010507)